Transport, Outer Membrane Porin in Isoptericola variabilis 225
Subsystem of EMBL GEMs Isoptericola variabilis 225, a genome-scale metabolic model of Isoptericola variabilis 225. It holds 46 reactions and 1 gene.
The model file names no subsystems; reactions are grouped by the subsystem or pathway that their identifiers have in BiGG, VMH, KEGG or MetaCyc, so a group may be only a fragment of its pathway.

1. 23cAMP transport via diffusion (extracellular to periplasm) (23CAMPtex)
   2',3'-Cyclic AMP [extracellular space] ⇌ 2',3'-Cyclic AMP [periplasm]

2. 23cCMP transport via diffusion (extracellular to periplasm) (23CCMPtex)
   2',3'-Cyclic CMP [extracellular space] ⇌ 2',3'-Cyclic CMP [periplasm]

3. 23cGMP transport via diffusion (extracellular to periplasm) (23CGMPtex)
   2',3'-Cyclic GMP [extracellular space] ⇌ 2',3'-Cyclic GMP [periplasm]

4. 23cUMP transport via diffusion (extracellular to periplasm) (23CUMPtex)
   2',3'-Cyclic UMP [extracellular space] ⇌ 2',3'-Cyclic UMP [periplasm]

5. 5-Dehydro-D-gluconate transport via diffusion (extracellular to periplasm) (5DGLCNtex)
   5-Dehydro-D-gluconate [extracellular space] ⇌ 5-Dehydro-D-gluconate [periplasm]

6. Acetoacetate transport via diffusion (extracellular to periplasm) (ACACtex)
   Acetoacetate [extracellular space] ⇌ Acetoacetate [periplasm]

7. Adenine transport via diffusion (extracellular to periplasm) (ADEtex)
   Adenine [extracellular space] ⇌ Adenine [periplasm]

8. AMP transport via diffusion (extracellular to periplasm) (AMPtex)
   AMP [extracellular space] ⇌ AMP [periplasm]

9. GlcNAc-anhMurNAc transport via diffusion (extracellular to periplasm) (ANHGMtex)
   N-Acetyl-D-glucosamine(anhydrous)N-Acetylmuramic acid [extracellular space] ⇌ N-Acetyl-D-glucosamine(anhydrous)N-Acetylmuramic acid [periplasm]

10. L-arabinose transport via diffusion (extracellular to periplasm) (ARBtex)
   L-Arabinose [extracellular space] ⇌ L-Arabinose [periplasm]

11. Arsenite transport via diffusion (extracellular to periplasm) (ASO3tex)
   Arsenite [extracellular space] ⇌ Arsenite [periplasm]

12. L-aspartate transport via diffusion (extracellular to periplasm) (ASPtex)
   L-Aspartate [extracellular space] ⇌ L-Aspartate [periplasm]

13. Calcium (Ca+2) transport via diffusion (extracellular to periplasm) (CA2tex), EC 3.6.3.8
   Calcium [extracellular space] ⇌ Calcium [periplasm]

14. Cellobiose transport transport via diffusion extracellular to periplasm (CLBtex)
   Cellobiose [extracellular space] ⇌ Cellobiose [periplasm]
   Genes: WP_013838992.1

15. Cellobiose transport via permease (CLBtpp)
   Cellobiose [periplasm] → Cellobiose [cytosol]

16. CMP transport via diffusion (extracellular to periplasm) (CMPtex)
   CMP [extracellular space] ⇌ CMP [periplasm]

17. Cobalt (Co+2) transport via diffusion (extracellular to periplasm) (COBALT2tex)
   Co2+ [extracellular space] ⇌ Co2+ [periplasm]

18. Copper (Cu+2) transport via diffusion (extracellular to periplasm) (CU2tex)
   Cu2+ [extracellular space] ⇌ Cu2+ [periplasm]

19. Cytidine transport via diffusion (extracellular to periplasm) (CYTDtex)
   Cytidine [extracellular space] ⇌ Cytidine [periplasm]

20. D-Alanine transport via diffusion (extracellular to periplasm) (DALAtex)
   D-Alanine [extracellular space] ⇌ D-Alanine [periplasm]

21. DAMP transport via diffusion (extracellular to periplasm) (DAMPtex)
   DAMP [extracellular space] ⇌ DAMP [periplasm]

22. D-arabinose transport via diffusion (extracellular to periplasm) (DARBtex)
   D Arabinose [extracellular space] ⇌ D Arabinose [periplasm]
   Genes: WP_013838992.1

23. DCMP transport via diffusion (extracellular to periplasm) (DCMPtex)
   DCMP [extracellular space] ⇌ DCMP [periplasm]

24. DGMP transport via diffusion (extracellular to periplasm) (DGMPtex)
   DGMP [extracellular space] ⇌ DGMP [periplasm]

25. Deoxyguanosine transport via diffusion (extracellular to periplasm) (DGSNtex)
   Deoxyguanosine [extracellular space] ⇌ Deoxyguanosine [periplasm]

26. Iron (II) transport via diffusion (extracellular to periplasm) (FE2tex)
   Fe2+ [extracellular space] ⇌ Fe2+ [periplasm]

27. L-glutamine transport via diffusion (extracellular to periplasm) (GLNtex)
   L-Glutamine [extracellular space] ⇌ L-Glutamine [periplasm]

28. L-glutamate transport via diffusion (extracellular to periplasm) (GLUtex)
   L-Glutamate [extracellular space] ⇌ L-Glutamate [periplasm]

29. Glycolate transport via diffusion (extracellular to periplasm) (GLYCLTtex)
   Glycolate [extracellular space] ⇌ Glycolate [periplasm]

30. GMP transport via diffusion (extracellular to periplasm) (GMPtex)
   GMP [extracellular space] ⇌ GMP [periplasm]

31. Guanosine transport via diffusion (extracellular to periplasm) (GSNtex)
   Guanosine [extracellular space] ⇌ Guanosine [periplasm]

32. Glutathione transport via diffusion (extracellular to periplasm) (GTHRDtex)
   Reduced glutathione [extracellular space] ⇌ Reduced glutathione [periplasm]

33. H2O transport via diffusion (extracellular to periplasm) (H2Otex)
   H2O [extracellular space] ⇌ H2O [periplasm]
   Genes: none (spontaneous)

34. Hexanoate transport via diffusion (extracellular to periplasm) (HXAtex)
   Hexanoate (n-C6:0) [extracellular space] ⇌ Hexanoate (n-C6:0) [periplasm]

35. L-idonate transport via diffusion (extracellular to periplasm) (IDONtex)
   L-Idonate [extracellular space] ⇌ L-Idonate [periplasm]

36. IMP transport via diffusion (extracellular to periplasm) (IMPtex)
   IMP [extracellular space] ⇌ IMP [periplasm]

37. Ammonia transport via diffusion (extracellular to periplasm) (NH4tex)
   Ammonium [extracellular space] ⇌ Ammonium [periplasm]
   Genes: none (spontaneous)

38. Propionate transport via diffusion (PPAtex)
   Propionate (n-C3:0) [extracellular space] ⇌ Propionate (n-C3:0) [periplasm]

39. Raffinose transport transport via diffusion extracellular to periplasm (RAFFtex)
   Raffinose [extracellular space] ⇌ Raffinose [periplasm]
   Genes: WP_013838992.1

40. L-serine transport via diffusion (extracellular to periplasm) (SERtex)
   L-Serine [extracellular space] ⇌ L-Serine [periplasm]

41. Shikimate transport via diffusion (extracellular to periplasm) (SKMtex)
   Shikimate [extracellular space] ⇌ Shikimate [periplasm]

42. Taurine transport via diffusion (extracellular to periplasm) (TAURtex)
   Taurine [extracellular space] ⇌ Taurine [periplasm]

43. UMP transport via diffusion (extracellular to periplasm) (UMPtex)
   UMP [extracellular space] ⇌ UMP [periplasm]

44. Uracil transport via diffusion (extracellular to periplasm) (URAtex)
   Uracil [extracellular space] ⇌ Uracil [periplasm]

45. XMP transport via diffusion (extracellular to periplasm) (XMPtex)
   Xanthosine 5'-phosphate [extracellular space] ⇌ Xanthosine 5'-phosphate [periplasm]

46. Xanthosine transport via diffusion (extracellular to periplasm) (XTSNtex)
   Xanthosine [extracellular space] ⇌ Xanthosine [periplasm]